Model Exported from COBRA Toolbox (emilpaulitz/PCM): MetaCyc:TCA cycle variation V (plant)
Organism: Arabidopsis thaliana
6 reactions and 10 genes.

reaction | equation | compartment | EC | gene rule | PMID
R00214: (S)-malate:NAD+ oxidoreductase (decarboxylating) | NAD+ + Malate -> NADH + CO2, carbon dioxide + Pyruvate | chloroplast | 1.1.1.38, 1.1.1.39 | - | -
R00209: pyruvate:NAD+ 2-oxidoreductase (CoA-acetylating); | NAD+ + CoA + Pyruvate -> NADH + CO2, carbon dioxide + [FA0705] CoA 2:0 [Acetyl coenzyme A] | chloroplast | 1.2.1.104 | - | -
R00351: acetyl-CoA:oxaloacetate C-acetyltransferase (thioester-hydrolysing) | H2O, water + [FA0705] CoA 2:0 [Acetyl coenzyme A] + Oxaloacetate -> CoA + H+, proton + Citrate | chloroplast | 2.3.3.1, 2.3.3.3, 2.3.3.5, 2.3.3.16 | lcl_JACBKZ010000004.1_prot_KAF5952598.1_1478 | -
R01325: citrate hydro-lyase (cis-aconitate-forming) | Citrate <-> H2O, water + cis-Aconitate | chloroplast | 4.2.1.3 | HYC85_011638 or HYC85_014508 or lcl_JACBKZ010000005.1_prot_KAF5949645.1_409 | -
R01082: (S)-malate hydro-lyase (fumarate-forming) | Malate <-> H2O, water + Fumarate | chloroplast | 4.2.1.2 | A0A178U603 | -
R08549: 2-oxoglutarate:NAD+ 2-oxidoreductase (CoA-succinylating); | NAD+ + CoA + alpha-Ketoglutarate, 2-Oxoglutarate -> NADH + CO2, carbon dioxide + Succinyl-CoA | chloroplast | 1.2.1.105 | GRMZM2G152958_T02.CDS or GRMZM2G152958_T01.CDS or GRMZM2G145595_T02.CDS or GRMZM2G145595_T01.CDS or GRMZM2G073774_T01.CDS | -

Genes: lcl_JACBKZ010000004.1_prot_KAF5952598.1_1478, HYC85_011638, HYC85_014508, lcl_JACBKZ010000005.1_prot_KAF5949645.1_409, A0A178U603, GRMZM2G152958_T02.CDS, GRMZM2G152958_T01.CDS, GRMZM2G145595_T02.CDS, GRMZM2G145595_T01.CDS, GRMZM2G073774_T01.CDS